One subsystem of SRR9222281.asm1 (Gibbons-Lab/2021_microbiome_course_data), a genome-scale metabolic model of an organism or community that the file does not name: 58 reactions and 28 genes.
The model file names no subsystems; reactions are grouped by the subsystem or pathway that their identifiers have in BiGG, VMH, KEGG or MetaCyc, so a group may be only a fragment of its pathway.

reaction | equation | compartment | EC | gene rule | PMID
2-Acetolactate methylmutase | (S)-2-Acetolactate => 2-Oxo-3-hydroxyisovalerate | cytosol | - | k141_1346_1 | -
(R)-2,3-Dihydroxy-3-methylbutanoate:NADP+ oxidoreductase | (R)-2,3-Dihydroxy-3-methylbutanoate + NADP+ <=> 2-Oxo-3-hydroxyisovalerate + H+ + NADPH | cytosol | - | k141_1346_1 | -
2 methylbutanal dehydrogenase acid forming | 2 methylbutyraldehyde + H2O + NAD+ <=> 2 methyl butanoic acid + 2 H+ + NADH | cytosol | - | - | -
Acetolactate synthase | (S)-2-Acetolactate + Thiamine diphosphate <=> Hydroxy ethyl Thiamin diphosphate + Pyruvate | cytosol | 2.2.1.6 | k141_1527_78 | -
O3-Acetyl-L-serine acetate-lyase (adding hydrogen sulfide) | O-Acetyl-L-serine + Reduced thioredoxin + Thiosulfate => Acetate + L-Cysteine + Sulfite + Oxidized thioredoxin + H+ | cytosol | - | k141_2025_84 | -
Aspartate transaminase | 2-Oxoglutarate + L-Cysteine => L-Glutamate + Mercaptopyruvate | cytosol | - | k141_2362_2 | -
Aminopeptidase | Ala L glu L + H2O <=> L-Alanine + L-Glutamate | cytosol | - | k141_2025_103 | -
L-alanine dehydrogenase | L-Alanine + H2O + NAD+ => H+ + NADH + Ammonium + Pyruvate | cytosol | 1.4.1.1 | k141_2228_2 | -
Aminopeptidase | Ala-Gln + H2O <=> L-Alanine + L-Glutamine | cytosol | - | k141_2025_103 | -
Aminopeptidase | Ala L asp L + H2O <=> L-Alanine + L-Aspartate | cytosol | - | k141_2025_103 | -
Aminopeptidase | H2O + H+ + Met L ala L C8H16N2O3S <=> L-Alanine + L-Methionine | cytosol | - | k141_2025_103 | -
Aminopeptidase | Ala-L-Thr-L + H2O <=> L-Alanine + L-Threonine | cytosol | - | k141_2025_103 | -
Aminopeptidase | L-alanylglycine + H2O <=> L-Alanine + Glycine | cytosol | - | k141_2025_103 | -
Aminopeptidase | Ala-Leu + H2O <=> L-Alanine + L-Leucine | cytosol | - | k141_2025_103 | -
Aminopeptidase | Ala-His + H2O <=> L-Alanine + L-Histidine | cytosol | - | k141_2025_103 | -
Gly-Leu aminopeptidase | Gly-Leu + H2O <=> Glycine + L-Leucine + H+ | cytosol | - | k141_2025_103 | -
Aminopeptidase | Gly asn L + H2O <=> L-Asparagine + Glycine | cytosol | - | k141_2025_103 | -
Aminopeptidase | Gly asp L + H2O <=> L-Aspartate + Glycine | cytosol | - | k141_2025_103 | -
Argininosuccinate synthase, reversible | L-Aspartate + ATP + L-Citrulline => AMP + N(omega)-(L-Arginino)succinate + Diphosphate + H+ | cytosol | - | k141_1874_2 | -
Aminopeptidase | Gly-Gln + H2O <=> L-Glutamine + Glycine | cytosol | - | k141_2025_103 | -
Carbamoyl-phosphate synthase (glutamine-hydrolysing) | 2 ATP + L-Glutamine + H2O + Bicarbonate => 2 ADP + Carbamoyl phosphate + L-Glutamate + 2 H+ + Phosphate | cytosol | - | k141_1585_59 and k141_1585_60 | -
Ornithine carbamoyltransferase | Carbamoyl phosphate + Ornithine <=> L-Citrulline + H+ + Phosphate | cytosol | - | k141_259_46 | -
Aminopeptidase | Gly glu L + H2O <=> L-Glutamate + Glycine | cytosol | - | k141_2025_103 | -
Aminopeptidase | Gly-Met + H2O <=> Glycine + L-Methionine | cytosol | - | k141_2025_103 | -
Gly-Cys aminopeptidase | Gly-Cys + H2O <=> L-Cysteine + Glycine + H+ | cytosol | - | k141_2025_103 | -
Gly-Phe aminopeptidase | Gly-Phe + H2O <=> Glycine + L-Phenylalanine + H+ | cytosol | - | k141_2025_103 | -
Gly-Try aminopeptidase | Gly-Tyr + H2O <=> Glycine + L-Tyrosine + H+ | cytosol | - | k141_2025_103 | -
Phospho-threonine phosphatase | H2O + L-Threonine O-3-phosphate <=> Phosphate + L-Threonine | cytosol | - | - | -
Threonine phosphotransferase | O-Phospho-L-serine + L-Threonine => L-Serine + L-Threonine O-3-phosphate | cytosol | - | k141_560_159 | -
Aminopeptidase | Gly pro L C7H12N2O3 + H2O => Glycine + H+ + L-Proline | cytosol | - | k141_2025_103 | -
Proline oxidase (L-proline, NADP) | NADP+ + L-Proline => 1-Pyrroline-5-carboxylate + 2 H+ + NADPH | cytosol | 1.5.1.2 | k141_2152_62 | -
Aminopeptidase | H2O + Proline-histidine-glutamine tripeptide => L-Glutamate + L-Histidine + L-Proline | cytosol | - | k141_2025_103 | -
Aminopeptidase | H2O + Lysine-glutamine-glycine tripeptide => L-Glutamate + Glycine + L-Lysine | cytosol | - | k141_2025_103 | -
Aminopeptidase | Glycine-glycine-glutamine tripeptide + H2O => L-Glutamine + 2 Glycine | cytosol | - | k141_2025_103 | -
Aminopeptidase | H2O + Serine-glutamine-glycine tripeptide => L-Glutamate + Glycine + L-Serine | cytosol | - | k141_2025_103 | -
Aspartate-semialdehyde dehydrogenase | 4-Phospho-L-aspartate + NADPH + H+ <=> L-Aspartate 4-semialdehyde + NADP+ + Phosphate | cytosol | - | k141_191_1 | -
Carboxyspermidine dehydrogenase | L-Aspartate 4-semialdehyde + H+ + NADPH + Putrescine => Carboxyspermidine + H2O + NADP+ | cytosol | 1.5.1.43 | k141_2055_2 | -
Carboxynorspermidine decarboxylase | Carboxyspermidine + H+ => CO2 + Spermidine | cytosol | 4.1.1.96 | k141_1361_1 | -
Cystathionine gamma-lyase | O-Acetyl-L-serine + L-Homocysteine => Acetate + L-Cystathionine + H+ | cytosol | - | k141_90_110 | -
3-deoxy-D-arabino-heptulosonate 7-phosphate synthetase | D-Erythrose 4-phosphate + H2O + Phosphoenolpyruvate => 2-Dehydro-3-deoxy-D-arabino-heptonate 7-phosphate + Phosphate | cytosol | - | k141_1198_2 | -
3-dehydroquinate synthase | 2-Dehydro-3-deoxy-D-arabino-heptonate 7-phosphate => 3-Dehydroquinate + Phosphate | cytosol | - | k141_560_169 | -
Homocitrate synthase | Acetyl-CoA + 2-Oxoglutarate + H2O + 2 H+ => CoA + 2 Hydroxybutane 1 2 4 tricarboxylate C7H7O7 | cytosol | - | k141_1585_102 or k141_2381_3 | -
LL-diaminopimelate aminotransferase | LL-2,6-Diaminoheptanedioate + 2-Oxoglutarate => L-Glutamate + H2O + H+ + 2,3,4,5-Tetrahydrodipicolinate | cytosol | 2.6.1.83 | k141_958_2 | -
L-Histidinol NAD oxidoreductase | L-Histidinol + NAD+ => H+ + L-Histidinal + NADH | cytosol | - | k141_1692_20 | -
L-Histidinal NAD oxidoreductase | H2O + L-Histidinal + NAD+ => 2 H+ + L-Histidine + NADH | cytosol | - | k141_1692_20 | -
5-methyltetrahydropteroyltriglutamate methyltransferase | S-Adenosyl-L-homocysteine + H+ + 5 Methyltetrahydropteroyltri L glutamate C25H36N8O12 <=> S-Adenosyl-L-methionine + Tetrahydropteroyltri L glutamate C24H34N8O12 | cytosol | - | k141_1527_21 | -
Phosphoribosyl-ATP pyrophosphatase | H2O + 1-(5-Phosphoribosyl)-ATP => Diphosphate + 1-(5-Phosphoribosyl)-AMP + H+ | cytosol | - | k141_1437_2 | -
2 oxobutanoyl coa phosphotransacetylation | 2-Methylbutanoyl-CoA + Phosphate => 2 methylbutanoyl p + CoA | cytosol | - | k141_2025_50 | -
2 methylbutanoyl p acyl kinase | 2 methylbutanoyl p + ADP => 2 methyl butanoic acid + ATP | cytosol | - | k141_198_2 | -
Isovaleryl coa phosphotransacetylation | Isovaleryl-CoA + Phosphate => CoA + Isovaleryl phosphate | cytosol | - | k141_2025_50 | -
Isovaleryl p acyl kinase | ADP + Isovaleryl phosphate => 3 methylbutanoic acid + ATP | cytosol | - | k141_198_2 | -
Isobutyryl phosphotransacetylase | Isobutyryl-CoA + Phosphate => CoA + Isobutyryl phosphate | cytosol | - | k141_2025_50 | -
Isobutyryl p acyl kinase | ADP + Isobutyryl phosphate => 2 methylpropanoic acid + ATP | cytosol | - | k141_198_2 | -
2 methylpropanoic acid transport H symport | 2 methylpropanoic acid [cytosol] + H+ [cytosol] <=> 2 methylpropanoic acid [extracellular space] + H+ [extracellular space] | several | - | - | -
PUTA3 | L-Glutamate 5-semialdehyde + H2O + NAD+ => L-Glutamate + 2 H+ + NADH | cytosol | 1.2.1.88, 1.5.1.12 | k141_2152_62 | -
Shikimate kinase | ATP + Shikimate => ADP + Shikimate 5-phosphate + H+ | cytosol | - | k141_1343_3 | -
3-phosphoshikimate 1-carboxyvinyltransferase | Phosphoenolpyruvate + Shikimate 5-phosphate <=> 5-O-(1-Carboxyvinyl)-3-phosphoshikimate + Phosphate | cytosol | - | k141_2412_111 | -
Phosphoserine:homoserine phosphotransferase | L-Homoserine + O-Phospho-L-serine => O-Phospho-L-homoserine + L-Serine | cytosol | - | k141_560_159 | -

Genes: k141_1346_1, k141_198_2, k141_1527_78, k141_2025_84, k141_2228_2, k141_2025_103, k141_1874_2, k141_191_1, k141_2362_2, k141_1585_59, k141_1585_60, k141_1361_1, k141_2055_2, k141_90_110, k141_1198_2, k141_560_169, k141_1585_102, k141_2381_3, k141_958_2, k141_1692_20, k141_1527_21, k141_259_46, k141_1437_2, k141_2152_62, k141_2412_111, k141_2025_50, k141_1343_3, k141_560_159

Subsystem: Amino Acid Metabolism